Purine metabolism in Lactobacillus pasteurii DSM 23907 = CRBIP 24.76
Subsystem of Lactobacillus pasteurii DSM 23907 = CRBIP 24.76 (Tjmoutinho/Lactobacillus), a genome-scale metabolic model of Lactobacillus pasteurii DSM 23907 = CRBIP 24.76. It holds 40 reactions and 24 genes.
The model file names no subsystems; reactions are grouped by the subsystem or pathway that their identifiers have in BiGG, VMH, KEGG or MetaCyc, so a group may be only a fragment of its pathway.

reaction | equation | compartment | EC | gene rule | PMID
rxn00062_c: ATP phosphohydrolase (protein-secreting) | H2O + ATP => ADP + Phosphate + H+ | cytosol | 3.6.1.15, 3.6.1.3, 3.6.1.5 | 1423790_._3_._peg_._1415 | -
rxn01358_c: inosine:phosphate alpha-D-ribosyltransferase | Phosphate + Inosine <=> HYXN + Ribose 1-phosphate | cytosol | 2.4.2.1, 2.4.2.15 | 1423790_._3_._peg_._784 | -
rxn00836_c: IMP:diphosphate phospho-D-ribosyltransferase | PRPP + HYXN => PPi + H+ + IMP | cytosol | 2.4.2.8 | 1423790_._3_._peg_._572 | -
rxn00838_c: IMP:L-aspartate ligase (GDP-forming) | GTP + L-Aspartate + IMP => Phosphate + GDP + 2 H+ + Adenylosuccinate | cytosol | 6.3.4.4 | 1423790_._3_._peg_._881 | -
rxn00800_c: N6-(1,2-dicarboxyethyl)AMP AMP-lyase (fumarate-forming) | Adenylosuccinate <=> AMP + Fumarate | cytosol | 4.3.2.2 | 1423790_._3_._peg_._882 or 1423790_._3_._peg_._882 | -
rxn03136_c: 1-(5'-Phosphoribosyl)-5-amino-4-(N-succinocarboxamide)-imidazole AMP-lyase | SAICAR <=> H+ + Fumarate + AICAR | cytosol | 4.3.2.2 | 1423790_._3_._peg_._882 or 1423790_._3_._peg_._882 | -
rxn00834_c: IMP:NAD+ oxidoreductase | H2O + NAD + IMP <=> NADH + H+ + XMP | cytosol | 1.1.1.205 | 1423790_._3_._peg_._810 | -
rxn00916_c: Xanthosine-5'-phosphate:ammonia ligase (AMP-forming) | ATP + NH3 + XMP => PPi + AMP + 3 H+ + GMP | cytosol | 6.3.4.1, 6.3.5.2 | - | -
rxn00837_c: inosine-5'-phosphate:NADP+ oxidoreductase (aminating) | NADPH + 2 H+ + GMP => NADP + NH3 + IMP | cytosol | 1.6.6.8, 1.7.1.7 | 1423790_._3_._peg_._880 | -
rxn00239_c: ATP:GMP phosphotransferase | ATP + H+ + GMP <=> ADP + GDP | cytosol | 2.7.4.8 | 1423790_._3_._peg_._92 or 1423790_._3_._peg_._92 | -
rxn01299_c: Inosine ribohydrolase | H2O + Inosine <=> D-Ribose + HYXN | cytosol | 3.2.2.1, 3.2.2.2, 3.2.2.8 | 1423790_._3_._peg_._352 | -
rxn00927_c: Adenosine ribohydrolase | H2O + Adenosine <=> D-Ribose + Adenine | cytosol | 3.2.2.1, 3.2.2.7, 3.2.2.8 | 1423790_._3_._peg_._352 | -
rxn01545_c: Xanthosine ribohydrolase | H2O + Xanthosine <=> D-Ribose + XAN | cytosol | 3.2.2.1, 3.2.2.8 | 1423790_._3_._peg_._352 | -
rxn01226_c: Guanosine ribohydrolase | H2O + Guanosine <=> D-Ribose + Guanine | cytosol | 3.2.2.1, 3.2.2.8 | 1423790_._3_._peg_._352 | -
rxn01548_c: guanosine:phosphate alpha-D-ribosyltransferase | Phosphate + Guanosine <=> Guanine + Ribose 1-phosphate | cytosol | 2.4.2.1, 2.4.2.15 | 1423790_._3_._peg_._784 | -
rxn00915_c: GMP:diphosphate 5-phospho-alpha-D-ribosyltransferase | PRPP + Guanine => PPi + H+ + GMP | cytosol | 2.4.2.22, 2.4.2.7, 2.4.2.8 | 1423790_._3_._peg_._572 | -
rxn01446_c: Deoxyguanosine:orthophosphate ribosyltransferase | Phosphate + Deoxyguanosine <=> Guanine + deoxyribose-1-phosphate | cytosol | 2.4.2.1, 2.4.2.4 | 1423790_._3_._peg_._784 | -
rxn01859_c: Deoxyadenosine:orthophosphate ribosyltransferase | Phosphate + Deoxyadenosine <=> Adenine + deoxyribose-1-phosphate | cytosol | 2.4.2.1 | 1423790_._3_._peg_._784 | -
rxn00926_c: Adenine aminohydrolase | H2O + H+ + Adenine => NH3 + HYXN | cytosol | 3.5.4.2 | 1423790_._3_._peg_._1531 | -
rxn01985_c: Deoxyinosine:orthophosphate ribosyltransferase | Phosphate + Deoxyinosine <=> HYXN + deoxyribose-1-phosphate | cytosol | 2.4.2.1, 2.4.2.4 | 1423790_._3_._peg_._784 | -
rxn00139_c: AMP:diphosphate phospho-D-ribosyltransferase | PRPP + Adenine => PPi + AMP + H+ | cytosol | 2.4.2.7, 2.4.2.8 | 1423790_._3_._peg_._161 | -
rxn01138_c: Adenosine:phosphate alpha-D-ribosyltransferase | Phosphate + Adenosine <=> Adenine + Ribose 1-phosphate | cytosol | 2.4.2.1 | 1423790_._3_._peg_._784 | -
rxn01649_c: Xanthosine:orthophosphate ribosyltransferase | Phosphate + Xanthosine <=> XAN + Ribose 1-phosphate | cytosol | 2.4.2.-, 2.4.2.1 | 1423790_._3_._peg_._784 | -
rxn01544_c: XMP:pyrophosphate phosphoribosyltransferase | PRPP + XAN => PPi + H+ + XMP | cytosol | 2.4.2.22, 2.4.2.8 | 1423790_._3_._peg_._572 or 1423790_._3_._peg_._1145 | -
rxn00242_c: guanosine-3',5'-bis(diphosphate) 3'-diphosphohydrolase | H2O + Guanosine 3',5'-bis(diphosphate) => PPi + GDP | cytosol | 3.1.7.2 | 1423790_._3_._peg_._214 | -
rxn00097_c: ATP:AMP phosphotransferase | ATP + AMP + H+ <=> 2 ADP | cytosol | 2.7.4.3 | 1423790_._3_._peg_._1203 | -
rxn05234_c: 2'-Deoxyguanosine 5'-triphosphate:oxydized-thioredoxin 2'-oxidoreductase | GTP + trdrd => H2O + dGTP + trdox | cytosol | 1.17.4.2 | 1423790_._3_._peg_._1462 | -
rxn01444_c: ATP:deoxyguanosine 5'-phosphotransferase | ATP + Deoxyguanosine <=> ADP + H+ + dGMP | cytosol | 2.7.1.113 | ((1423790_._3_._peg_._827 or 1423790_._3_._peg_._828) and (1423790_._3_._peg_._827 or 1423790_._3_._peg_._828)) or (1423790_._3_._peg_._827 or 1423790_._3_._peg_._828) | -
rxn01509_c: ATP:(d)GMP phosphotransferase | ATP + H+ + dGMP <=> ADP + dGDP | cytosol | 2.7.4.12, 2.7.4.8 | 1423790_._3_._peg_._92 or 1423790_._3_._peg_._92 | -
rxn00775_c: ADPribose ribophosphohydrolase | H2O + ADPribose => AMP + 2 H+ + ribose-5-phosphate | cytosol | 3.6.1.-, 3.6.1.13, 3.6.1.21 | 1423790_._3_._peg_._388 | -
rxn01508_c: ATP:deoxyadenosine 5'-phosphotransferase | ATP + Deoxyadenosine <=> ADP + H+ + dAMP | cytosol | 2.7.1.76 | (1423790_._3_._peg_._827 or 1423790_._3_._peg_._828) and (1423790_._3_._peg_._827 or 1423790_._3_._peg_._828) | -
rxn01127_c: ATP:dAMP phosphotransferase | ATP + H+ + dAMP <=> ADP + dADP | cytosol | 2.7.4.11, 2.7.4.3 | 1423790_._3_._peg_._1203 | -
rxn00303_c: ATP:GTP 3'-diphosphotransferase | ATP + GTP <=> AMP + 2 H+ + Guanosine 5'-triphosphate,3'-diphosphate | cytosol | 2.7.6.5 | 1423790_._3_._peg_._214 or (1423790_._3_._peg_._541 or 1423790_._3_._peg_._70) | -
rxn00065_c: ATP diphosphate-lyase (cyclizing; 3',5'-cyclic-AMP-forming) | ATP => PPi + H+ + cAMP | cytosol | 4.6.1.1 | 1423790_._3_._peg_._542 or 1423790_._3_._peg_._542 | -
rxn02521_c: 2',3'-Cyclic AMP 3'-nucleotidohydrolase | H2O + 2',3'-Cyclic AMP => H+ + 3'-AMP | cytosol | 3.1.4.16 | 1423790_._3_._peg_._334 | -
rxn03483_c: 2',3'-Cyclic GMP 3'-nucleotidohydrolase | H2O + 2',3'-Cyclic GMP => H+ + Gp | cytosol | 3.1.4.16 | 1423790_._3_._peg_._334 | -
rxn00134_c: ATP:adenosine 5'-phosphotransferase | ATP + Adenosine <=> ADP + AMP + H+ | cytosol | 2.7.1.20, 2.7.1.74 | 1423790_._3_._peg_._33 | -
rxn04453_c: 5-Hydroxyisourate amidohydrolase | H2O + 5-Hydroxyisourate => H+ + 5-Hydroxy-2-oxo-4-ureido-2,5-dihydro-1H-imidazole-5-carboxylate | cytosol | 3.5.2.17 | 1423790_._3_._peg_._642 | -
rxn04457_c: rxn04457 | 5-Hydroxy-2-oxo-4-ureido-2,5-dihydro-1H-imidazole-5-carboxylate => CO2 + (R)-Allantoin | cytosol | - | - | -
rxn05232_c: 2'-Deoxyadenosine 5'-triphosphate:oxydized-thioredoxin 2'-oxidoreductase | ATP + trdrd => H2O + dATP + trdox | cytosol | 1.17.4.2 | 1423790_._3_._peg_._1462 | -